Folate biosynthesis in an organism or community that the file does not name
Subsystem of matlab_r5 (LabFisUFV/lista-GEM), a genome-scale metabolic model of an organism or community that the file does not name. It holds 12 reactions and 8 genes.
The model file names no subsystems; reactions are grouped by the subsystem or pathway that their identifiers have in BiGG, VMH, KEGG or MetaCyc, so a group may be only a fragment of its pathway.

1. 4-amino-4-deoxychorismate synthase (r_0066), EC 2.6.1.85
   chorismate + L-glutamine -> 4-amino-4-deoxychorismate + L-glutamate  (cytoplasm)
   Genes: ODQ76654.1
   Note: Included by getModelFromHomology

2. dihydrofolate synthase (r_0346), EC 6.3.2.12
   7,8-dihydropteroate + ATP + L-glutamate -> ADP + dihydrofolic acid + H+ + phosphate  (cytoplasm)
   Genes: ODQ74510.1
   Note: Included by getModelFromHomology

3. dihydrofolate reductase (r_0344), EC 1.5.1.3
   dihydrofolic acid + H+ + NADPH -> NADP(+) + THF  (cytoplasm)
   Genes: ODQ73079.1
   Note: Included by getModelFromHomology

4. tetrahydrofolate:L-glutamate gamma-ligase (ADP-forming) (r_1031), EC 6.3.2.17
   ATP + L-glutamate + THF <-> 5,6,7,8-tetrahydrofolyl-L-glutamic acid + ADP + H+ + phosphate  (cytoplasm)
   Genes: ODQ74510.1 or ODQ74828.1
   Note: Included by getModelFromHomology

5. dihydrofolate reductase (r_0345), EC 1.5.1.3
   dihydrofolic acid + H+ + NADPH -> NADP(+) + THF  (mitochondrion)
   Genes: ODQ73079.1
   Note: Included by getModelFromHomology

6. dihydroneopterin aldolase (r_0347), EC 2.5.1.15, 2.7.6.3, 4.1.2.25
   7,8-dihydroneopterin -> 2-amino-6-(hydroxymethyl)-7,8-dihydropteridin-4-ol + glycolaldehyde  (mitochondrion)
   Genes: ODQ70574.1
   Note: Included by getModelFromHomology

7. 2-amino-4-hydroxy-6-hydroxymethyldihydropteridine diphosphokinase (r_0017), EC 2.5.1.15, 2.7.6.3, 4.1.2.25
   2-amino-6-(hydroxymethyl)-7,8-dihydropteridin-4-ol + ATP -> (2-amino-4-hydroxy-7,8-dihydropteridin-6-yl)methyl trihydrogen diphosphate + AMP + H+  (mitochondrion)
   Genes: ODQ70574.1
   Note: Included by getModelFromHomology

8. dihydropteroate synthase (r_0351), EC 2.5.1.15, 2.7.6.3, 4.1.2.25
   (2-amino-4-hydroxy-7,8-dihydropteridin-6-yl)methyl trihydrogen diphosphate + 4-aminobenzoate -> 7,8-dihydropteroate + diphosphate  (mitochondrion)
   Genes: ODQ70574.1
   Note: Included by getModelFromHomology

9. dihydropteroate synthase (r_0350), EC 2.5.1.15, 2.7.6.3, 4.1.2.25
   2-amino-6-(hydroxymethyl)-7,8-dihydropteridin-4-ol + 4-aminobenzoate -> 7,8-dihydropteroate + H2O  (mitochondrion)
   Genes: ODQ70574.1
   Note: Included by getModelFromHomology

10. GTP cyclohydrolase I (r_0524), EC 3.5.4.16
   GTP + H2O -> 7,8-dihydroneopterin 3'-triphosphate + formate + H+  (cytoplasm)
   Genes: ODQ70737.1
   Note: Included by getModelFromHomology

11. alkaline phosphatase (dihydroneopterin) (r_0188), EC 3.1.3.1, 3.1.3.54, 3.1.7.6
   7,8-dihydroneopterin 3'-triphosphate + 3 H2O -> 7,8-dihydroneopterin + 2 H+ + 3 phosphate  (cytoplasm)
   Genes: ODQ74614.1
   Note: Included by getModelFromHomology

12. GTP cyclohydrolase II (r_0525), EC 3.5.4.25
   GTP + 3 H2O -> 2,5-diamino-4-hydroxy-6-(5-phosphoribosylamino)pyrimidine + diphosphate + formate + 2 H+  (cytoplasm)
   Genes: ODQ73670.1
   Note: Included by getModelFromHomology

Genes: ODQ70574.1, ODQ76654.1, ODQ74614.1, ODQ73079.1, ODQ74510.1, ODQ70737.1, ODQ73670.1, ODQ74828.1